One subsystem of The Consensus Genome-Scale Metabolic Model of Yeast (hongzhonglu/digital_cell_course), a genome-scale metabolic model of Saccharomyces cerevisiae S288C: 72 reactions and 3 genes.

- laurate [cytoplasm] <=> laurate [endoplasmic reticulum membrane]. laurate transport, cytoplasm-ER membrane, no gene assigned.
- myristate [cytoplasm] <=> myristate [endoplasmic reticulum membrane]. myristate transport, cytoplasm-ER membrane, no gene assigned.
- palmitate [cytoplasm] <=> palmitate [endoplasmic reticulum membrane]. palmitate transport, cytoplasm-ER membrane, no gene assigned.
- palmitoleate [cytoplasm] <=> palmitoleate [endoplasmic reticulum membrane]. palmitoleate transport, cytoplasm-ER membrane, no gene assigned.
- stearate [cytoplasm] <=> stearate [endoplasmic reticulum membrane]. stearate transport, cytoplasm-ER membrane, no gene assigned.
- oleate [cytoplasm] <=> oleate [endoplasmic reticulum membrane]. oleate transport, cytoplasm-ER membrane, no gene assigned.
- malonyl-CoA [cytoplasm] <=> malonyl-CoA [endoplasmic reticulum membrane]. malonyl-CoA transport, cytoplasm-ER membrane, no gene assigned.
- lauroyl-CoA [cytoplasm] <=> lauroyl-CoA [endoplasmic reticulum membrane]. lauroyl-CoA transport, cytoplasm-ER membrane, no gene assigned.
- myristoyl-CoA [cytoplasm] <=> myristoyl-CoA [endoplasmic reticulum membrane]. myristoyl-CoA transport, cytoplasm-ER membrane, no gene assigned.
- palmitoyl-CoA [cytoplasm] <=> palmitoyl-CoA [endoplasmic reticulum membrane]. palmitoyl-CoA transport, cytoplasm-ER membrane, no gene assigned.
- palmitoleoyl-CoA(4-) [cytoplasm] <=> palmitoleoyl-CoA(4-) [endoplasmic reticulum membrane]. palmitoleoyl-CoA transport, cytoplasm-ER membrane, no gene assigned.
- stearoyl-CoA [cytoplasm] <=> stearoyl-CoA [endoplasmic reticulum membrane]. stearoyl-CoA transport, cytoplasm-ER membrane, no gene assigned.
- oleoyl-CoA [cytoplasm] <=> oleoyl-CoA [endoplasmic reticulum membrane]. oleoyl-CoA transport, cytoplasm-ER membrane, no gene assigned.
- icosanoyl-CoA [cytoplasm] <=> icosanoyl-CoA [endoplasmic reticulum membrane]. icosanoyl-CoA transport, cytoplasm-ER membrane, no gene assigned.
- docosanoyl-CoA [cytoplasm] <=> docosanoyl-CoA [endoplasmic reticulum membrane]. docosanoyl-CoA transport, cytoplasm-ER membrane, no gene assigned.
- tetracosanoyl-CoA [cytoplasm] <=> tetracosanoyl-CoA [endoplasmic reticulum membrane]. tetracosanoyl-CoA transport, cytoplasm-ER membrane, no gene assigned.
- hexacosanoyl-CoA [cytoplasm] <=> hexacosanoyl-CoA [endoplasmic reticulum membrane]. hexacosanoyl-CoA transport, cytoplasm-ER membrane, no gene assigned.
- H+ [cytoplasm] <=> H+ [endoplasmic reticulum membrane]. H+ transport, cytoplasm-ER membrane, no gene assigned.
- H2O [cytoplasm] <=> H2O [endoplasmic reticulum membrane]. H2O transport, cytoplasm-ER membrane, encoded by AQY2 or AQY1.
- carbon dioxide [cytoplasm] <=> carbon dioxide [endoplasmic reticulum membrane]. CO2 transport, cytoplasm-ER membrane, no gene assigned.
- coenzyme A [cytoplasm] <=> coenzyme A [endoplasmic reticulum membrane]. coenzyme A transport, cytoplasm-ER membrane, no gene assigned.
- NADPH [cytoplasm] <=> NADPH [endoplasmic reticulum membrane]. NADPH transport, cytoplasm-ER membrane, no gene assigned.
- NADP(+) [cytoplasm] <=> NADP(+) [endoplasmic reticulum membrane]. NADP(+) transport, cytoplasm-ER membrane, no gene assigned.
- oxygen [cytoplasm] <=> oxygen [endoplasmic reticulum membrane]. O2 transport, cytoplasm-ER membrane, no gene assigned.
- NADH [cytoplasm] <=> NADH [endoplasmic reticulum membrane]. NADH transport, cytoplasm-ER membrane, no gene assigned.
- NAD [cytoplasm] <=> NAD [endoplasmic reticulum membrane]. NAD transport, cytoplasm-ER membrane, no gene assigned.
- glycerol 3-phosphate [cytoplasm] <=> glycerol 3-phosphate [endoplasmic reticulum membrane]. glycerol 3-phosphate transport, cytoplasm-ER membrane, no gene assigned.
- dihydroxyacetone phosphate [cytoplasm] <=> dihydroxyacetone phosphate [endoplasmic reticulum membrane]. dihydroxyacetone phosphate transport, cytoplasm-ER membrane, no gene assigned.
- diphosphate [cytoplasm] <=> diphosphate [endoplasmic reticulum membrane]. diphosphate transport, cytoplasm-ER membrane, no gene assigned.
- phosphate [cytoplasm] <=> phosphate [endoplasmic reticulum membrane]. phosphate transport, cytoplasm-ER membrane, no gene assigned.
- CTP [cytoplasm] <=> CTP [endoplasmic reticulum membrane]. CTP transport, cytoplasm-ER membrane, no gene assigned.
- CDP [cytoplasm] <=> CDP [endoplasmic reticulum membrane]. CDP transport, cytoplasm-ER membrane, no gene assigned.
- CMP [cytoplasm] <=> CMP [endoplasmic reticulum membrane]. CMP transport, cytoplasm-ER membrane, no gene assigned.
- CDP-ethanolamine [cytoplasm] <=> CDP-ethanolamine [endoplasmic reticulum membrane]. CDP-ethanolamine transport, cytoplasm-ER membrane, no gene assigned.
- CDP-choline [cytoplasm] <=> CDP-choline [endoplasmic reticulum membrane]. CDP-choline transport, cytoplasm-ER membrane, no gene assigned.
- ATP [cytoplasm] <=> ATP [endoplasmic reticulum membrane]. ATP transport, cytoplasm-ER membrane, no gene assigned.
- AMP [cytoplasm] <=> AMP [endoplasmic reticulum membrane]. AMP transport, cytoplasm-ER membrane, no gene assigned.
- L-serine [cytoplasm] <=> L-serine [endoplasmic reticulum membrane]. L-serine transport, cytoplasm-ER membrane, encoded by GAP1.
- myo-inositol [cytoplasm] <=> myo-inositol [endoplasmic reticulum membrane]. myo-inositol transport, cytoplasm-ER membrane, no gene assigned.
- S-adenosyl-L-methionine [cytoplasm] <=> S-adenosyl-L-methionine [endoplasmic reticulum membrane]. S-adenosyl-L-methionine transport, cytoplasm-ER membrane, no gene assigned.
- S-adenosyl-L-homocysteine [cytoplasm] <=> S-adenosyl-L-homocysteine [endoplasmic reticulum membrane]. S-adenosyl-L-homocysteine transport, cytoplasm-ER membrane, no gene assigned.
- episterol [cytoplasm] <=> episterol [endoplasmic reticulum membrane]. episterol transport, cytoplasm-ER membrane, no gene assigned.
- fecosterol [cytoplasm] <=> fecosterol [endoplasmic reticulum membrane]. fecosterol transport, cytoplasm-ER membrane, no gene assigned.
- lanosterol [cytoplasm] <=> lanosterol [endoplasmic reticulum membrane]. lanosterol transport, cytoplasm-ER membrane, no gene assigned.
- ergosterol [cytoplasm] <=> ergosterol [endoplasmic reticulum membrane]. ergosterol transport, cytoplasm-ER membrane, no gene assigned.
- zymosterol [cytoplasm] <=> zymosterol [endoplasmic reticulum membrane]. zymosterol transport, cytoplasm-ER membrane, no gene assigned.
- diglyceride (1-16:0, 2-16:1) [cytoplasm] <=> diglyceride (1-16:0, 2-16:1) [endoplasmic reticulum membrane]. diglyceride (1-16:0, 2-16:1) transport, cytoplasm-ER membrane, no gene assigned.
- diglyceride (1-16:1, 2-16:1) [cytoplasm] <=> diglyceride (1-16:1, 2-16:1) [endoplasmic reticulum membrane]. diglyceride (1-16:1, 2-16:1) transport, cytoplasm-ER membrane, no gene assigned.
- diglyceride (1-18:0, 2-16:1) [cytoplasm] <=> diglyceride (1-18:0, 2-16:1) [endoplasmic reticulum membrane]. diglyceride (1-18:0, 2-16:1) transport, cytoplasm-ER membrane, no gene assigned.
- diglyceride (1-18:1, 2-16:1) [cytoplasm] <=> diglyceride (1-18:1, 2-16:1) [endoplasmic reticulum membrane]. diglyceride (1-18:1, 2-16:1) transport, cytoplasm-ER membrane, no gene assigned.
- diglyceride (1-16:0, 2-18:1) [cytoplasm] <=> diglyceride (1-16:0, 2-18:1) [endoplasmic reticulum membrane]. diglyceride (1-16:0, 2-18:1) transport, cytoplasm-ER membrane, no gene assigned.
- diglyceride (1-16:1, 2-18:1) [cytoplasm] <=> diglyceride (1-16:1, 2-18:1) [endoplasmic reticulum membrane]. diglyceride (1-16:1, 2-18:1) transport, cytoplasm-ER membrane, no gene assigned.
- diglyceride (1-18:0, 2-18:1) [cytoplasm] <=> diglyceride (1-18:0, 2-18:1) [endoplasmic reticulum membrane]. diglyceride (1-18:0, 2-18:1) transport, cytoplasm-ER membrane, no gene assigned.
- diglyceride (1-18:1, 2-18:1) [cytoplasm] <=> diglyceride (1-18:1, 2-18:1) [endoplasmic reticulum membrane]. diglyceride (1-18:1, 2-18:1) transport, cytoplasm-ER membrane, no gene assigned.
- 1-phosphatidyl-1D-myo-inositol (1-16:0, 2-16:1) [cytoplasm] <=> 1-phosphatidyl-1D-myo-inositol (1-16:0, 2-16:1) [endoplasmic reticulum membrane]. 1-phosphatidyl-1D-myo-inositol (1-16:0, 2-16:1) transport, cytoplasm-ER membrane, no gene assigned.
- 1-phosphatidyl-1D-myo-inositol (1-16:1, 2-16:1) [cytoplasm] <=> 1-phosphatidyl-1D-myo-inositol (1-16:1, 2-16:1) [endoplasmic reticulum membrane]. 1-phosphatidyl-1D-myo-inositol (1-16:1, 2-16:1) transport, cytoplasm-ER membrane, no gene assigned.
- 1-phosphatidyl-1D-myo-inositol (1-18:0, 2-16:1) [cytoplasm] <=> 1-phosphatidyl-1D-myo-inositol (1-18:0, 2-16:1) [endoplasmic reticulum membrane]. 1-phosphatidyl-1D-myo-inositol (1-18:0, 2-16:1) transport, cytoplasm-ER membrane, no gene assigned.
- 1-phosphatidyl-1D-myo-inositol (1-18:1, 2-16:1) [cytoplasm] <=> 1-phosphatidyl-1D-myo-inositol (1-18:1, 2-16:1) [endoplasmic reticulum membrane]. 1-phosphatidyl-1D-myo-inositol (1-18:1, 2-16:1) transport, cytoplasm-ER membrane, no gene assigned.
- 1-phosphatidyl-1D-myo-inositol (1-16:0, 2-18:1) [cytoplasm] <=> 1-phosphatidyl-1D-myo-inositol (1-16:0, 2-18:1) [endoplasmic reticulum membrane]. 1-phosphatidyl-1D-myo-inositol (1-16:0, 2-18:1) transport, cytoplasm-ER membrane, no gene assigned.
- 1-phosphatidyl-1D-myo-inositol (1-16:1, 2-18:1) [cytoplasm] <=> 1-phosphatidyl-1D-myo-inositol (1-16:1, 2-18:1) [endoplasmic reticulum membrane]. 1-phosphatidyl-1D-myo-inositol (1-16:1, 2-18:1) transport, cytoplasm-ER membrane, no gene assigned.
- 1-phosphatidyl-1D-myo-inositol (1-18:0, 2-18:1) [cytoplasm] <=> 1-phosphatidyl-1D-myo-inositol (1-18:0, 2-18:1) [endoplasmic reticulum membrane]. 1-phosphatidyl-1D-myo-inositol (1-18:0, 2-18:1) transport, cytoplasm-ER membrane, no gene assigned.
- 1-phosphatidyl-1D-myo-inositol (1-18:1, 2-18:1) [cytoplasm] <=> 1-phosphatidyl-1D-myo-inositol (1-18:1, 2-18:1) [endoplasmic reticulum membrane]. 1-phosphatidyl-1D-myo-inositol (1-18:1, 2-18:1) transport, cytoplasm-ER membrane, no gene assigned.
- sn-glycero-3-phosphocholine [endoplasmic reticulum membrane] <=> sn-glycero-3-phosphocholine [cytoplasm]. sn-glycero-3-phosphocholine transport, ER membrane-cytoplasm, no gene assigned.
- ergosterol ester backbone [endoplasmic reticulum membrane] <=> ergosterol ester backbone [cytoplasm]. ergosterol ester transport, ER membrane-cytoplasm, no gene assigned. pseudo-reaction part of the SLIMEr formalism (PR #112); units in mg/gDWh
- phosphatidyl-L-serine backbone [endoplasmic reticulum membrane] <=> phosphatidyl-L-serine backbone [cytoplasm]. phosphatidyl-L-serine transport, ER membrane-cytoplasm, no gene assigned. pseudo-reaction part of the SLIMEr formalism (PR #112); units in mg/gDWh
- phosphatidylcholine backbone [endoplasmic reticulum membrane] <=> phosphatidylcholine backbone [cytoplasm]. phosphatidylcholine transport, ER membrane-cytoplasm, no gene assigned. pseudo-reaction part of the SLIMEr formalism (PR #112); units in mg/gDWh
- phosphatidylethanolamine backbone [endoplasmic reticulum membrane] <=> phosphatidylethanolamine backbone [cytoplasm]. phosphatidylethanolamine transport, ER membrane-cytoplasm, no gene assigned. pseudo-reaction part of the SLIMEr formalism (PR #112); units in mg/gDWh
- triglyceride backbone [endoplasmic reticulum membrane] <=> triglyceride backbone [cytoplasm]. triglyceride transport, ER membrane-cytoplasm, no gene assigned. pseudo-reaction part of the SLIMEr formalism (PR #112); units in mg/gDWh
- phosphatidate backbone [endoplasmic reticulum membrane] => phosphatidate backbone [cytoplasm]. phosphatidate transport, no gene assigned. pseudo-reaction part of the SLIMEr formalism (PR #112); units in mg/gDWh
- diglyceride backbone [endoplasmic reticulum membrane] => diglyceride backbone [cytoplasm]. diglyceride transport, no gene assigned. pseudo-reaction part of the SLIMEr formalism (PR #112); units in mg/gDWh
- sn-2-acyl-1-lysophosphatidylinositol backbone [endoplasmic reticulum membrane] => sn-2-acyl-1-lysophosphatidylinositol backbone [cytoplasm]. sn-2-acyl-1-lysophosphatidylinositol transport, no gene assigned. pseudo-reaction part of the SLIMEr formalism (PR #112); units in mg/gDWh
- ATP [cytoplasm] + ADP [endoplasmic reticulum membrane] <=> ADP [cytoplasm] + ATP [endoplasmic reticulum membrane]. ATP transport (EC 2.7.4.6), no gene assigned. added after Gapfilling (PR #185); rhea:34999; unknown transporter

Subsystem: Transport [c, erm]